Purine metabolism in an organism or community that the file does not name
Subsystem of SRR9220408.asm1 (Gibbons-Lab/2021_microbiome_course_data), a genome-scale metabolic model of an organism or community that the file does not name. It holds 11 reactions and 9 genes.
The model file names no subsystems; reactions are grouped by the subsystem or pathway that their identifiers have in BiGG, VMH, KEGG or MetaCyc, so a group may be only a fragment of its pathway.

1. DGTP:pyruvate 2-O-phosphotransferase, cytosol (AGPOP), EC 2.7.1.40
   DGDP + H+ + Phosphoenolpyruvate -> DGTP + Pyruvate  (cytosol)
   Genes: k141_18_9
   Rhea 30791, 30792; KEGG R01858; MetaNetX MNXR95613

2. ANTDR
   ATP + Reduced FMN -> DATP + FMN C17H19N4O9P + H2O  (cytosol)
   Genes: k141_14_10

3. AP3S
   ADP + ATP + 4 H+ -> P1,P3-Bis(5-adenosyl) triphosphate + Diphosphate  (cytosol)
   Genes: k141_52_110

4. TPHAP
   H2O + P1,P3-Bis(5-adenosyl) triphosphate -> ADP + AMP + 5 H+  (cytosol)

5. Deoxyguanosine kinase (DGNSK), EC 2.7.1.113, 2.7.1.145, 2.7.1.74
   ATP + Deoxyguanosine -> ADP + DGMP + H+  (cytosol)
   Genes: k141_23_58
   Rhea 19201, 19202; KEGG R01967; MetaNetX MNXR97323

6. GDPDPKE
   ATP + GTP + 6 H+ -> AMP + PppGpp  (cytosol)
   Genes: k141_53_20 or k141_9_20

7. GDTPR
   H2O + PppGpp -> 8 H+ + Phosphate + Guanosine 3',5'-bis(diphosphate)  (cytosol)
   Genes: k141_66_140 or k141_9_20

8. PPGPPDPE
   H2O + PppGpp -> GTP + 7 H+ + Diphosphate  (cytosol)
   Genes: k141_53_20

9. Ribosylpyrimidine nucleosidase (GNNUC), EC 3.2.2.1, 3.2.2.8
   Guanosine + H2O -> Guanine + D-Ribose  (cytosol)
   Genes: k141_26_116 or k141_50_13
   Rhea 30771, 30772; KEGG R01677; MetaNetX MNXR100392

10. RNTR2_2
   Reduced FMN + GTP -> DGTP + FMN C17H19N4O9P + H2O  (cytosol)
   Genes: k141_14_10

11. DATP:pyruvate O2-phosphotransferase Purine metabolism EC:2.7.1.40 (r0280)
   DADP + H+ + Phosphoenolpyruvate -> DATP + Pyruvate  (cytosol)
   Genes: k141_18_9
   Rhea 30727, 30728; KEGG R01138; MetaNetX MNXR97145